One subsystem of AGORA 1.03 Listeria monocytogenes SLCC 7179, a genome-scale metabolic model of Listeria monocytogenes SLCC 7179: 164 reactions and 19 genes (part 2 of 2).

- Monoglucosyl-1,2 dianteisoheptadecanoylglycerol + UDPglucose <-> Diglucosyl-1,2 dianteisoheptadecanoylglycerol + H+ + UDP in the cytosol. anteisoheptadecanoyl-UDP-glucosyltransferase (diglucosyl), no gene assigned.
- 1,2-Dianteisoheptadecanoyl-sn-glycerol + ATP -> ADP + H+ + 1,2-dianteisoheptadecanoyl-sn-glycerol 3-phosphate (14-methyl-hexadecanoyl, anteiso-C17) in the cytosol. anteisoheptadecanoyl-Diacylglycerol kinase, encoded by 879090.7.peg.1438.
- Glycerol 3-phosphate + H+ + fa1coa,Iso-C14:0 CoA Isotetradecanoyl-CoA -> 1-isotetradecanoyl-sn-glycerol 3-phosphate (12-methyl-tridecanoyl, iso-C14) + CoA in the cytosol. isotetradecanoyl-glycerol-3-phosphate O-acyltransferase, encoded by 879090.7.peg.1257 and (879090.7.peg.1787 or 879090.7.peg.1786).
- 1-isotetradecanoyl-sn-glycerol 3-phosphate (12-methyl-tridecanoyl, iso-C14) + fa1coa,Iso-C14:0 CoA Isotetradecanoyl-CoA -> CoA + H+ + 1,2-diisotetradecanoyl-sn-glycerol 3-phosphate (12-methyl-tridecanoyl, iso-C14) in the cytosol. isotetradecanoyl-1-acylglycerol-3-phosphate O-acyltransferase, encoded by 879090.7.peg.1624.
- CTP + H+ + 1,2-diisotetradecanoyl-sn-glycerol 3-phosphate (12-methyl-tridecanoyl, iso-C14) -> CDP-1,2-diisotetradecanoylglycerol (12-methyl-tridecanoyl, iso-C14) + Diphosphate in the cytosol. isotetradecanoyl-phosphatidate cytidylyltransferase, encoded by 879090.7.peg.1290.
- CDP-1,2-diisotetradecanoylglycerol (12-methyl-tridecanoyl, iso-C14) + Glycerol 3-phosphate -> CMP + H+ + Phosphatidylglycerophosphate (12-methyltridecanoyl, iso-C14) in the cytosol. isotetradecanoyl-CDPdiacylglycerolsn-glycerol-3-phosphate 3-phosphatidyltransferase, encoded by 879090.7.peg.1369.
- Glycerol 3-phosphate + H+ + fa3coa,Iso-C15:0 CoA Isopentadecanoyl-CoA -> 1-isopentadecanoyl-sn-glycerol 3-phosphate (13-methyl-tetradecanoyl, iso-C15) + CoA in the cytosol. isopentadecanoyl-glycerol-3-phosphate O-acyltransferase, encoded by 879090.7.peg.1257 and (879090.7.peg.1787 or 879090.7.peg.1786).
- 1-isopentadecanoyl-sn-glycerol 3-phosphate (13-methyl-tetradecanoyl, iso-C15) + fa3coa,Iso-C15:0 CoA Isopentadecanoyl-CoA -> CoA + H+ + 1,2-diisopentadecanoyl-sn-glycerol 3-phosphate (13-methyl-tetradecanoyl, iso-C15) in the cytosol. isopentadecanoyl-1-acylglycerol-3-phosphate O-acyltransferase, encoded by 879090.7.peg.1624.
- CTP + H+ + 1,2-diisopentadecanoyl-sn-glycerol 3-phosphate (13-methyl-tetradecanoyl, iso-C15) -> CDP-1,2-diisopentadecanoylglycerol (13-methyl-tetradecanoyl, iso-C15) + Diphosphate in the cytosol. isopentadecanoyl-phosphatidate cytidylyltransferase, encoded by 879090.7.peg.1290.
- CDP-1,2-diisopentadecanoylglycerol (13-methyl-tetradecanoyl, iso-C15) + Glycerol 3-phosphate -> CMP + H+ + Phosphatidylglycerophosphate (13-methyltetradecanoyl, iso-C15) in the cytosol. isopentadecanoyl-CDPdiacylglycerolsn-glycerol-3-phosphate 3-phosphatidyltransferase, encoded by 879090.7.peg.1369.
- Glycerol 3-phosphate + H+ + fa6coa,Iso-C16:0 CoA Isohexadecanoyl-CoA -> 1-isohexadecanoyl-sn-glycerol 3-phosphate (14-methyl-pentadecanoyl, iso-C16) + CoA in the cytosol. isohexadecanoyl-glycerol-3-phosphate O-acyltransferase, encoded by 879090.7.peg.1257 and (879090.7.peg.1787 or 879090.7.peg.1786).
- 1-isohexadecanoyl-sn-glycerol 3-phosphate (14-methyl-pentadecanoyl, iso-C16) + fa6coa,Iso-C16:0 CoA Isohexadecanoyl-CoA -> CoA + H+ + 1,2-diisohexadecanoyl-sn-glycerol 3-phosphate (14-methyl-pentadecanoyl, iso-C16) in the cytosol. isohexadecanoyl-1-acylglycerol-3-phosphate O-acyltransferase, encoded by 879090.7.peg.1624.
- CTP + H+ + 1,2-diisohexadecanoyl-sn-glycerol 3-phosphate (14-methyl-pentadecanoyl, iso-C16) -> CDP-1,2-diisohexadecanoylglycerol (14-methyl-pentadecanoyl, iso-C16) + Diphosphate in the cytosol. isohexadecanoyl-phosphatidate cytidylyltransferase, encoded by 879090.7.peg.1290.
- CDP-1,2-diisohexadecanoylglycerol (14-methyl-pentadecanoyl, iso-C16) + Glycerol 3-phosphate -> CMP + H+ + Phosphatidylglycerophosphate (14-methylpentadecanoyl, iso-C16) in the cytosol. isohexadecanoyl-CDPdiacylglycerolsn-glycerol-3-phosphate 3-phosphatidyltransferase, encoded by 879090.7.peg.1369.
- Glycerol 3-phosphate + fa11coa, Iso-C17:0 CoA Isoheptadecanoyl-CoA -> 1-isoheptadecanoyl-sn-glycerol 3-phosphate (15-methyl-hexadecanoyl, iso-C17) + CoA in the cytosol. isoheptadecanoyl-glycerol-3-phosphate O-acyltransferase, encoded by 879090.7.peg.1257 and (879090.7.peg.1787 or 879090.7.peg.1786).
- 1-isoheptadecanoyl-sn-glycerol 3-phosphate (15-methyl-hexadecanoyl, iso-C17) + fa11coa, Iso-C17:0 CoA Isoheptadecanoyl-CoA -> CoA + 1,2-diisoheptadecanoyl-sn-glycerol 3-phosphate (15-methyl-hexadecanoyl, iso-C17) in the cytosol. isoheptadecanoyl-1-acylglycerol-3-phosphate O-acyltransferase, encoded by 879090.7.peg.1624.
- CTP + H+ + 1,2-diisoheptadecanoyl-sn-glycerol 3-phosphate (15-methyl-hexadecanoyl, iso-C17) -> CDP-1,2-diisoheptadecanoylglycerol (15-methyl-hexadecanoyl, iso-C17) + Diphosphate in the cytosol. isoheptadecanoyl-phosphatidate cytidylyltransferase, encoded by 879090.7.peg.1290.
- CDP-1,2-diisoheptadecanoylglycerol (15-methyl-hexadecanoyl, iso-C17) + Glycerol 3-phosphate -> CMP + H+ + Phosphatidylglycerophosphate (15-methyl-hexadecanoyl, iso-C17) in the cytosol. isoheptadecanoyl-CDPdiacylglycerolsn-glycerol-3-phosphate 3-phosphatidyltransferase, encoded by 879090.7.peg.1369.
- H2O + Phosphatidylglycerophosphate (15-methyl-hexadecanoyl, iso-C17) -> Phosphatidylglycerol (15-methyl-hexadecanoyl, iso-C17) + phosphate in the cytosol. isoheptadecanoyl-Phosphatidylglycerophosphate phosphohydrolase, no gene assigned.
- CDP-1,2-diisoheptadecanoylglycerol (15-methyl-hexadecanoyl, iso-C17) + L-serine -> CMP + H+ + Phosphatidylserine (15-methyl-hexadecanoyl, iso-C17) in the cytosol. isoheptadecanoyl-CDPdiacylglycerol-serine O-phosphatidyltransferase, no gene assigned.
- H+ + Phosphatidylserine (15-methyl-hexadecanoyl, iso-C17) -> CO2 + Phosphatidylethanolamine (15-methyl-hexadecanoyl, iso-C17) in the cytosol. isoheptadecanoyl-phosphatidylserine decarboxylase, no gene assigned.
- H2O + 1,2-diisoheptadecanoyl-sn-glycerol 3-phosphate (15-methyl-hexadecanoyl, iso-C17) -> 1,2-Diisoheptadecanoyl-sn-glycerol + phosphate in the cytosol. isoheptadecanoyl-phosphatidic acid phosphatase, no gene assigned.
- 1,2-Diisoheptadecanoyl-sn-glycerol + ATP -> ADP + H+ + 1,2-diisoheptadecanoyl-sn-glycerol 3-phosphate (15-methyl-hexadecanoyl, iso-C17) in the cytosol. isoheptadecanoyl-Diacylglycerol kinase, encoded by 879090.7.peg.1438.
- CTP + Glycerol 3-phosphate + H+ -> CDPglycerol + Diphosphate in the cytosol. glycerol-3-phosphate cytidylyltransferase (EC 2.7.7.39), encoded by 879090.7.peg.1074.
- Glycerol 3-phosphate + NAD+ <-> Dihydroxyacetone phosphate + H+ + NADH in the cytosol. Glycerol-3-Phosphate Dehydrogenase (NAD) (EC 1.1.1.8, 1.1.1.94), encoded by 879090.7.peg.1913.
- Glycerol 3-phosphate + NADP+ <-> Dihydroxyacetone phosphate + H+ + NADPH in the cytosol. glycerol-3-phosphate dehydrogenase (NADP) (EC 1.1.1.94), encoded by 879090.7.peg.1913.
- FAD + Glycerol 3-phosphate <-> Dihydroxyacetone phosphate + FADH2 in the cytosol. glycerol 3 phosphate dehydrogenase FAD, encoded by 879090.7.peg.1266.
- Glycerol 3-phosphate + Ubiquinone-8 -> Dihydroxyacetone phosphate + Ubiquinol-8 in the cytosol. glycerol-3-phosphate dehydrogenase (ubiquinone-8), encoded by 879090.7.peg.1266.
- Glycerol 3-phosphate + Menaquinone 8 -> Dihydroxyacetone phosphate + Menaquinol 8 in the cytosol. glycerol-3-phosphate dehydrogenase (menaquinone-8), encoded by 879090.7.peg.1266.
- 2-Demethylmenaquinone 8 + Glycerol 3-phosphate -> 2-Demethylmenaquinol 8 + Dihydroxyacetone phosphate in the cytosol. glycerol-3-phosphate dehydrogenase (demethylmenaquinone-8) (EC 1.1.99.5), encoded by 879090.7.peg.1266.
- CDP-1,2-dioctadecanoylglycerol + L-serine -> CMP + H+ + phosphatidylserine (dioctadecanoyl, n-C18:0) in the cytosol. Phosphatidylserine syntase (n-C18:0) (EC 2.7.8.8), no gene assigned.
- H+ + phosphatidylserine (dioctadecanoyl, n-C18:0) -> CO2 + phosphatidylethanolamine (dioctadecanoyl, n-C18:0) in the cytosol. Phosphatidylserine decarboxylase (n-C18:0) (EC 4.1.1.65), no gene assigned.
- Acetyl-CoA + H2O + 2,3,4,5-Tetrahydrodipicolinate <-> N Acetyl L 2 amino 6 oxopimelate + CoA in the cytosol. apolipoprotein N acyl transferase, encoded by 879090.7.peg.997.
- 1,2-Diacyl-sn-glycerol (didodecanoyl, n-C12:0) + ATP -> ADP + H+ + 1,2-didodecanoyl-sn-glycerol 3-phosphate in the cytosol. diacylglycerol kinase (n-C12:0), encoded by 879090.7.peg.1438.
- 1,2-Diacyl-sn-glycerol (ditetradecanoyl, n-C14:0) + ATP -> ADP + H+ + 1,2-ditetradecanoyl-sn-glycerol 3-phosphate in the cytosol. diacylglycerol kinase (n-C14:0), encoded by 879090.7.peg.1438.
- 1,2-Diacyl-sn-glycerol (ditetradec-7-enoyl, n-C14:1) + ATP -> ADP + H+ + 1,2-ditetradec-7-enoyl-sn-glycerol 3-phosphate in the cytosol. diacylglycerol kinase (n-C14:1), encoded by 879090.7.peg.1438.
- 1,2-Diacyl-sn-glycerol (dihexadecanoyl, n-C16:0) + ATP -> ADP + H+ + 1,2-dihexadecanoyl-sn-glycerol 3-phosphate in the cytosol. diacylglycerol kinase (n-C16:0) (EC 2.7.1.107), encoded by 879090.7.peg.1438.
- 1,2-Diacyl-sn-glycerol (dihexadec-9-enoyl, n-C16:1) + ATP -> ADP + H+ + 1,2-dihexadec-9-enoyl-sn-glycerol 3-phosphate in the cytosol. diacylglycerol kinase (n-C16:1), encoded by 879090.7.peg.1438.
- 1,2-Diacyl-sn-glycerol (dioctadec-11-enoyl, n-C18:1) + ATP -> ADP + H+ + 1,2-dioctadec-11-enoyl-sn-glycerol 3-phosphate in the cytosol. diacylglycerol kinase (n-C18:1), encoded by 879090.7.peg.1438.
- sn-Glycero-3-phosphocholine + H2O -> Choline + Glycerol 3-phosphate + H+ in the cytosol. Glycerophosphodiester Phosphodiesterase (Glycerophosphocholine) (EC 3.1.4.2, 3.1.4.46), encoded by 879090.7.peg.594 or 879090.7.peg.1265.
- 1,2-Dianteisopentadecanoyl-sn-glycerol + ATP -> ADP + H+ + 1,2-dianteisopentadecanoyl-sn-glycerol 3-phosphate (12-methyl-tetradecanoyl, anteiso-C15) in the cytosol. anteisopentadecanoyl-Diacylglycerol kinase, encoded by 879090.7.peg.1438.
- 1,2-Diisohexadecanoyl-sn-glycerol + ATP -> ADP + H+ + 1,2-diisohexadecanoyl-sn-glycerol 3-phosphate (14-methyl-pentadecanoyl, iso-C16) in the cytosol. isohexadecanoyl-Diacylglycerol kinase, encoded by 879090.7.peg.1438.
- 1,2-Diisopentadecanoyl-sn-glycerol + ATP -> ADP + H+ + 1,2-diisopentadecanoyl-sn-glycerol 3-phosphate (13-methyl-tetradecanoyl, iso-C15) in the cytosol. isopentadecanoyl-Diacylglycerol kinase, encoded by 879090.7.peg.1438.
- 1,2-Diisotetradecanoyl-sn-glycerol + ATP -> ADP + H+ + 1,2-diisotetradecanoyl-sn-glycerol 3-phosphate (12-methyl-tridecanoyl, iso-C14) in the cytosol. isotetradecanoyl-Diacylglycerol kinase, encoded by 879090.7.peg.1438.
- 1-Acyl-sn-glycero-3-phosphoethanolamine (n-C12:0) + H2O -> laurate + sn-Glycero-3-phosphoethanolamine + H+ in the cytosol. Lysophospholipase L1 (2-acylglycerophosphoethanolamine, n-C12:0), encoded by 879090.7.peg.1232.
- sn-Glycero-3-phosphoethanolamine + H2O -> Ethanolamine + Glycerol 3-phosphate + H+ in the cytosol. Glycerophosphodiester phosphodiesterase (Glycerophosphoethanolamine) (EC 3.1.4.2, 3.1.4.46), encoded by 879090.7.peg.594 or 879090.7.peg.1265.
- 1-Acyl-sn-glycero-3-phosphoethanolamine (n-C14:0) + H2O -> sn-Glycero-3-phosphoethanolamine + H+ + tetradecanoate (n-C14:0) in the cytosol. Lysophospholipase L1 (2-acylglycerophosphoethanolamine, n-C14:0), encoded by 879090.7.peg.1232.
- 1-Acyl-sn-glycero-3-phosphoethanolamine (n-C14:1) + H2O -> sn-Glycero-3-phosphoethanolamine + H+ + tetradecenoate (n-C14:1) in the cytosol. Lysophospholipase L1 (2-acylglycerophosphoethanolamine, n-C14:1), encoded by 879090.7.peg.1232.
- 1-Acyl-sn-glycero-3-phosphoethanolamine (n-C16:0) + H2O -> sn-Glycero-3-phosphoethanolamine + H+ + Hexadecanoate (n-C16:0) in the cytosol. Lysophospholipase L1 (2-acylglycerophosphoethanolamine, n-C16:0), encoded by 879090.7.peg.1232.
- 1-Acyl-sn-glycero-3-phosphoethanolamine (n-C16:1) + H2O -> sn-Glycero-3-phosphoethanolamine + H+ + Hexadecenoate (n-C16:1) in the cytosol. Lysophospholipase L1 (2-acylglycerophosphoethanolamine, n-C16:1), encoded by 879090.7.peg.1232.
- 1-Acyl-sn-glycero-3-phosphoethanolamine (n-C18:0) + H2O -> sn-Glycero-3-phosphoethanolamine + H+ + octadecanoate (n-C18:0) in the cytosol. Lysophospholipase L1 (2-acylglycerophosphoethanolamine, n-C18:0), encoded by 879090.7.peg.1232.
- 1-Acyl-sn-glycero-3-phosphoethanolamine (n-C18:1) + H2O -> sn-Glycero-3-phosphoethanolamine + H+ + octadecenoate (n-C18:1) in the cytosol. Lysophospholipase L1 (2-acylglycerophosphoethanolamine, n-C18:1), encoded by 879090.7.peg.1232.
- 1-Acyl-sn-glycero-3-phosphoglycerol (n-C12:0) + H2O -> laurate + Glycerophosphoglycerol + H+ in the cytosol. Lysophospholipase L1 (2-acylglycerophosphoglycerol, n-C12:0), encoded by 879090.7.peg.1232.
- Glycerophosphoglycerol + H2O -> Glycerol 3-phosphate + Glycerol + H+ in the cytosol. Glycerophosphodiester phosphodiesterase (Glycerophosphoglycerol) (EC 3.1.4.46), encoded by 879090.7.peg.594 or 879090.7.peg.1265.
- 1-Acyl-sn-glycero-3-phosphoglycerol (n-C14:0) + H2O -> Glycerophosphoglycerol + H+ + tetradecanoate (n-C14:0) in the cytosol. Lysophospholipase L1 (2-acylglycerophosphoglycerol, n-C14:0), encoded by 879090.7.peg.1232.
- 1-Acyl-sn-glycero-3-phosphoglycerol (n-C14:1) + H2O -> Glycerophosphoglycerol + H+ + tetradecenoate (n-C14:1) in the cytosol. Lysophospholipase L1 (2-acylglycerophosphoglycerol, n-C14:1), encoded by 879090.7.peg.1232.
- 1-Acyl-sn-glycero-3-phosphoglycerol (n-C16:0) + H2O -> Glycerophosphoglycerol + H+ + Hexadecanoate (n-C16:0) in the cytosol. Lysophospholipase L1 (2-acylglycerophosphoglycerol, n-C16:0), encoded by 879090.7.peg.1232.
- 1-Acyl-sn-glycero-3-phosphoglycerol (n-C16:1) + H2O -> Glycerophosphoglycerol + H+ + Hexadecenoate (n-C16:1) in the cytosol. Lysophospholipase L1 (2-acylglycerophosphoglycerol, n-C16:1), encoded by 879090.7.peg.1232.
- 1-Acyl-sn-glycero-3-phosphoglycerol (n-C18:0) + H2O -> Glycerophosphoglycerol + H+ + octadecanoate (n-C18:0) in the cytosol. Lysophospholipase L1 (2-acylglycerophosphoglycerol, n-C18:0), encoded by 879090.7.peg.1232.
- 1-Acyl-sn-glycero-3-phosphoglycerol (n-C18:1) + H2O -> Glycerophosphoglycerol + H+ + octadecenoate (n-C18:1) in the cytosol. Lysophospholipase L1 (2-acylglycerophosphoglycerol, n-C18:1), encoded by 879090.7.peg.1232.
- 2-dodecanoyl-sn-glycerol 3-phosphate + H2O -> laurate + Glycerol 3-phosphate + 2 H+ in the cytosol. Lysophospholipase L2 (2-acylglycerophosphotidate, n-C12:0) (EC 3.1.1.5), encoded by 879090.7.peg.1232.
- 2-tetradecanoyl-sn-glycerol 3-phosphate + H2O -> Glycerol 3-phosphate + 2 H+ + tetradecanoate (n-C14:0) in the cytosol. Lysophospholipase L2 (2-acylglycerophosphotidate, n-C14:0) (EC 3.1.1.5), encoded by 879090.7.peg.1232.
- 2-tetradec-7-enoyl-sn-glycerol 3-phosphate + H2O -> Glycerol 3-phosphate + 2 H+ + tetradecenoate (n-C14:1) in the cytosol. Lysophospholipase L2 (2-acylglycerophosphotidate, n-C14:1) (EC 3.1.1.5), encoded by 879090.7.peg.1232.
- 2-hexadecanoyl-sn-glycerol 3-phosphate + H2O -> Glycerol 3-phosphate + 2 H+ + Hexadecanoate (n-C16:0) in the cytosol. Lysophospholipase L2 (2-acylglycerophosphotidate, n-C16:0) (EC 3.1.1.5), encoded by 879090.7.peg.1232.
- 2-hexadec-9-enoyl-sn-glycerol 3-phosphate + H2O -> Glycerol 3-phosphate + 2 H+ + Hexadecenoate (n-C16:1) in the cytosol. Lysophospholipase L2 (2-acylglycerophosphotidate, n-C16:1), encoded by 879090.7.peg.1232.
- 2-octadecanoyl-sn-glycerol 3-phosphate + H2O -> Glycerol 3-phosphate + 2 H+ + octadecanoate (n-C18:0) in the cytosol. Lysophospholipase L2 (2-acylglycerophosphotidate, n-C18:0) (EC 3.1.1.5), encoded by 879090.7.peg.1232.
- 2-octadec-11-enoyl-sn-glycerol 3-phosphate + H2O -> Glycerol 3-phosphate + 2 H+ + octadecenoate (n-C18:1) in the cytosol. Lysophospholipase L2 (2-acylglycerophosphotidate, n-C18:1), encoded by 879090.7.peg.1232.
- 2-Acyl-sn-glycero-3-phosphoethanolamine (n-C12:0) + H2O -> laurate + sn-Glycero-3-phosphoethanolamine + H+ in the cytosol. Lysophospholipase L2 (2-acylglycerophosphoethanolamine, n-C12:0), encoded by 879090.7.peg.1232.
- 2-Acyl-sn-glycero-3-phosphoethanolamine (n-C14:0) + H2O -> sn-Glycero-3-phosphoethanolamine + H+ + tetradecanoate (n-C14:0) in the cytosol. Lysophospholipase L2 (2-acylglycerophosphoethanolamine, n-C14:0), encoded by 879090.7.peg.1232.
- 2-Acyl-sn-glycero-3-phosphoethanolamine (n-C14:1) + H2O -> sn-Glycero-3-phosphoethanolamine + H+ + tetradecenoate (n-C14:1) in the cytosol. Lysophospholipase L2 (2-acylglycerophosphoethanolamine, n-C14:1), encoded by 879090.7.peg.1232.
- 2-Acyl-sn-glycero-3-phosphoethanolamine (n-C16:0) + H2O -> sn-Glycero-3-phosphoethanolamine + H+ + Hexadecanoate (n-C16:0) in the cytosol. Lysophospholipase L2 (2-acylglycerophosphoethanolamine, n-C16:0) (EC 3.1.1.5), encoded by 879090.7.peg.1232.
- 2-Acyl-sn-glycero-3-phosphoethanolamine (n-C16:1) + H2O -> sn-Glycero-3-phosphoethanolamine + H+ + Hexadecenoate (n-C16:1) in the cytosol. Lysophospholipase L2 (2-acylglycerophosphoethanolamine, n-C16:1), encoded by 879090.7.peg.1232.
- 2-Acyl-sn-glycero-3-phosphoethanolamine (n-C18:0) + H2O -> sn-Glycero-3-phosphoethanolamine + H+ + octadecanoate (n-C18:0) in the cytosol. Lysophospholipase L2 (2-acylglycerophosphoethanolamine, n-C18:0) (EC 3.1.1.5), encoded by 879090.7.peg.1232.
- 2-Acyl-sn-glycero-3-phosphoethanolamine (n-C18:1) + H2O -> sn-Glycero-3-phosphoethanolamine + H+ + octadecenoate (n-C18:1) in the cytosol. Lysophospholipase L2 (2-acylglycerophosphoethanolamine, n-C18:1), encoded by 879090.7.peg.1232.
- 2-Acyl-sn-glycero-3-phosphoglycerol (n-C12:0) + H2O -> laurate + Glycerophosphoglycerol + H+ in the cytosol. Lysophospholipase L2 (2-acylglycerophosphoglycerol, n-C12:0), encoded by 879090.7.peg.1232.
- 2-Acyl-sn-glycero-3-phosphoglycerol (n-C14:0) + H2O -> Glycerophosphoglycerol + H+ + tetradecanoate (n-C14:0) in the cytosol. Lysophospholipase L2 (2-acylglycerophosphoglycerol, n-C14:0), encoded by 879090.7.peg.1232.
- 2-Acyl-sn-glycero-3-phosphoglycerol (n-C14:1) + H2O -> Glycerophosphoglycerol + H+ + tetradecenoate (n-C14:1) in the cytosol. Lysophospholipase L2 (2-acylglycerophosphoglycerol, n-C14:1), encoded by 879090.7.peg.1232.
- 2-Acyl-sn-glycero-3-phosphoglycerol (n-C16:0) + H2O -> Glycerophosphoglycerol + H+ + Hexadecanoate (n-C16:0) in the cytosol. Lysophospholipase L2 (2-acylglycerophosphoglycerol, n-C16:0), encoded by 879090.7.peg.1232.
- 2-Acyl-sn-glycero-3-phosphoglycerol (n-C16:1) + H2O -> Glycerophosphoglycerol + H+ + Hexadecenoate (n-C16:1) in the cytosol. Lysophospholipase L2 (2-acylglycerophosphoglycerol, n-C16:1), encoded by 879090.7.peg.1232.
- 2-Acyl-sn-glycero-3-phosphoglycerol (n-C18:0) + H2O -> Glycerophosphoglycerol + H+ + octadecanoate (n-C18:0) in the cytosol. Lysophospholipase L2 (2-acylglycerophosphoglycerol, n-C18:0), encoded by 879090.7.peg.1232.
- 2-Acyl-sn-glycero-3-phosphoglycerol (n-C18:1) + H2O -> Glycerophosphoglycerol + H+ + octadecenoate (n-C18:1) in the cytosol. Lysophospholipase L2 (2-acylglycerophosphoglycerol, n-C18:1), encoded by 879090.7.peg.1232.

Subsystem: Glycerophospholipid metabolism